One subsystem of AGORA2 Enterococcus faecalis 1448E03, a genome-scale metabolic model of Enterococcus faecalis 1448E03, version 2.01: 22 reactions and 15 genes.

1. 4-amino-4-deoxychorismate synthase, EC 2.6.1.85
   chorismate + L-glutamine => 4-amino-4-deoxychorismate + L-glutamate  (cytosol)

2. 4-aminobenzoate synthase, EC 4.1.3.38
   4-amino-4-deoxychorismate => 4-Aminobenzoate + H+ + Pyruvate  (cytosol)

3. dihydropteroate synthase, EC 2.5.1.15
   2-Amino-4-hydroxy-6-hydroxymethyl-7,8-dihydropteridine + 4-Aminobenzoate => Dihydropteroate + H2O  (cytosol)
   Genes: Q9G_RS17230

4. dihydrofolate synthase, EC 6.3.2.12
   ATP + Dihydropteroate + L-glutamate => ADP + 7,8-Dihydrofolate + H+ + phosphate  (cytosol)
   Genes: 1151193.3.2419_11_19.peg

5. dihydrofolate reductase, EC 1.5.1.3
   7,8-Dihydrofolate + NADP+ <=> Folate + NADPH  (cytosol)
   Genes: Q9G_RS10865

6. Dihydrofolate Reductase, EC 1.5.1.3
   7,8-Dihydrofolate + H+ + NADPH <=> NADP+ + 5,6,7,8-Tetrahydrofolate  (cytosol)
   Genes: 1151193.3.1448_12.peg or 1151193.3.313_12.peg

7. TetrahydrofolateL-glutamate gamma-ligase (ADP-forming), EC 6.3.2.17
   ATP + L-glutamate + 5,6,7,8-Tetrahydrofolate => ADP + H+ + phosphate + Tetrahydrofolyl-[Glu](2)  (cytosol)
   Genes: 1151193.3.2419_11_19.peg

8. Formate-Tetrahydrofolate Ligase, EC 6.3.2.17
   ATP + Formate + 5,6,7,8-Tetrahydrofolate => 10-Formyltetrahydrofolate + ADP + phosphate  (cytosol)
   Genes: Q9G_RS11620

9. Folylpolyglutamate Synthetase (10Fthf), EC 6.3.2.17
   10-Formyltetrahydrofolate + ATP + 4 L-glutamate => 10-formyltetrahydrofolate-[Glu](5) + ADP + 3 H2O + H+ + phosphate  (cytosol)
   Genes: Q9G_RS15820 and Q9G_RS15820

10. Methenyltetrahydrofolate Cyclohydrolase, EC 3.5.4.9
   H2O + 5,10-Methenyltetrahydrofolate <=> 10-Formyltetrahydrofolate + H+  (cytosol)
   Genes: Q9G_RS11620 or (Q9G_RS08180 and Q9G_RS08180)

11. dihydropteroate synthase, EC 2.5.1.15
   2-Amino-4-hydroxy-6-hydroxymethyl-7,8-dihydropteridine diphosphate + 4-Aminobenzoate => Dihydropteroate + Diphosphate  (cytosol)
   Genes: 1151193.3.2701.peg

12. alkaline phosphatase (Dihydroneopterin), EC 3.1.3.1
   7,8-dihydroneopterin 3-triphosphate(4-) + 3 H2O => Dihydroneopterin + 2 H+ + 3 phosphate  (cytosol)
   Genes: Q9G_RS15940

13. dihydroneopterin aldolase, EC 4.1.2.25
   Dihydroneopterin => 2-Amino-4-hydroxy-6-hydroxymethyl-7,8-dihydropteridine + glycolaldehyde  (cytosol)
   Genes: 1151193.3.2705_7.peg

14. 2-amino-4-hydroxy-6-hydroxymethyldihydropteridine diphosphokinase, EC 2.7.6.3
   2-Amino-4-hydroxy-6-hydroxymethyl-7,8-dihydropteridine + ATP => 2-Amino-4-hydroxy-6-hydroxymethyl-7,8-dihydropteridine diphosphate + AMP + H+  (cytosol)
   Genes: 1151193.3.2704.peg

15. Meso-diaminopimelate D-dehydrogenase, EC 1.4.1.16
   meso-2,6-Diaminoheptanedioate + H2O + NADP+ <=> H+ + L-2-Amino-6-oxopimelate + NADPH + Ammonium  (cytosol)
   Genes: 1151193.3.1375.peg

16. 5-Formethyltetrahydrofolate Cyclo-Ligase, EC 6.3.3.2
   5-formyltetrahydrofolate(2-) + ATP => ADP + 5,10-Methenyltetrahydrofolate + phosphate  (cytosol)
   Genes: Q9G_RS15420

17. Methylenetetrahydrofolate Dehydrogenase (NADP), EC 1.5.1.5
   5,10-Methylenetetrahydrofolate + NADP+ <=> 5,10-Methenyltetrahydrofolate + NADPH  (cytosol)
   Genes: Q9G_RS08180 and Q9G_RS08180

18. methylenetetrahydrofolate reductase NADPH2, EC 1.5.1.20
   5-Methyltetrahydrofolate + NADP+ <=> 2 H+ + 5,10-Methylenetetrahydrofolate + NADPH  (cytosol)

19. GTP 7, 8-8, 9-Dihydrolase, EC 3.5.4.16
   GTP + H2O => Formamidopyrimidine nucleoside triphosphate  (cytosol)
   Genes: Q9G_RS17240

20. Formamidopyrimidine Nucleoside Triphosphate 7, 8-8, 9-Dihydrolase, EC 3.5.4.16
   Formamidopyrimidine nucleoside triphosphate + H2O => 2,5-Diaminopyrimidine nucleoside triphosphate + Formate + H+  (cytosol)
   Genes: Q9G_RS17240

21. GTP 7, 8-8, 9-Dihydrolase, EC 3.5.4.16
   2,5-Diaminopyrimidine nucleoside triphosphate => 2,5-Diamino-6-(5-triphosphoryl-3,4-trihydroxy-2-oxopentyl)- amino-4-oxopyrimidine  (cytosol)
   Genes: Q9G_RS17240

22. 2-Amino-4-Hydroxy-6- (Erythro-1, 2, 3-Trihydroxypropyl) Dihydropteridine Triphosphate 7, 8-8, 9-Dihydrolase, EC 3.5.4.16
   7,8-dihydroneopterin 3-triphosphate(4-) + H2O => 2,5-Diamino-6-(5-triphosphoryl-3,4-trihydroxy-2-oxopentyl)- amino-4-oxopyrimidine  (cytosol)
   Genes: Q9G_RS17240

Genes: Q9G_RS15940, 1151193.3.1375.peg, Q9G_RS10865, 1151193.3.1448_12.peg, 1151193.3.313_12.peg, 1151193.3.2419_11_19.peg, 1151193.3.2705_7.peg, Q9G_RS17230, 1151193.3.2701.peg, Q9G_RS15820, Q9G_RS15420, Q9G_RS11620, 1151193.3.2704.peg, Q9G_RS08180, Q9G_RS17240

Subsystem: Folate metabolism